Path2Models BMID000000141877: Reactions with no subsystem (part 5 of 8)
Organism: Streptomyces avermitilis (strain ATCC 31267 / DSM 46492 / JCM 5070 / NCIMB 12804 / NRRL 8165 / MA-4680)
983 reactions and 983 genes.

reaction | equation | compartment | EC | gene rule | PMID
MNXR64065_i | H(+) + a cis,cis-delta15,27-3-oxo-C46:2-[acp] + NADPH <-> a cis,cis-delta15,27-3-hydroxyC46:2-[acp] + NADP(+) | intracellular | 1.1.1.100 | MetaCyc_GJU1_671_MONOMER or MetaCyc_GJU1_2399_MONOMER or MetaCyc_GJU1_2514_MONOMER or MetaCyc_GJU1_3680_MONOMER or MetaCyc_GJU1_3685_MONOMER or MetaCyc_GJU1_6216_MONOMER or MetaCyc_GJU1_6543_MONOMER or MetaCyc_GJU1_7104_MONOMER or MetaCyc_GJU1_1388_MONOMER or MetaCyc_GJU1_2382_MONOMER or MetaCyc_GJU1_5952_MONOMER or MetaCyc_GJU1_7105_MONOMER or MetaCyc_GJU1_7356_MONOMER | -
MNXR62581_i | H(+) + plastoquinone-9 + NADPH <-> plastoquinol-9 + NADP(+) | intracellular | 1.6.5.2 | - | -
MNXR22015_i | plastoquinol-9 + 9,9',15-tri-cis-zeta-carotene <-> plastoquinone-9 + 15,9'-di-cis-phytofluene | intracellular | 1.3.5.5 | MetaCyc_GJU1_1030_MONOMER or MetaCyc_GJU1_1663_MONOMER or MetaCyc_GJU1_6182_MONOMER | -
MNXR22014_i | plastoquinol-9 + 15,9'-di-cis-phytofluene <-> plastoquinone-9 + 15-cis-phytoene | intracellular | 1.3.5.5 | MetaCyc_GJU1_1030_MONOMER or MetaCyc_GJU1_1663_MONOMER or MetaCyc_GJU1_6182_MONOMER | -
MNXR21412_i | 2 plastoquinol-9 + 9,9',15-tri-cis-zeta-carotene <-> 2 plastoquinone-9 + 15-cis-phytoene | intracellular | 1.3.5.5 | MetaCyc_GJU1_1030_MONOMER or MetaCyc_GJU1_1663_MONOMER or MetaCyc_GJU1_6182_MONOMER | -
MNXR62927_i | 2 trans,trans,cis-Geranylgeranyl diphosphate <-> 2 diphosphate(3-) + 15-cis-phytoene | intracellular | 2.5.1.32 | MetaCyc_GJU1_1031_MONOMER or MetaCyc_GJU1_1664_MONOMER or MetaCyc_GJU1_1665_MONOMER or MetaCyc_GJU1_3949_MONOMER | -
MNXR21232_i | H(+) + ATP + salicylate <-> diphosphate(3-) + salicylate-adenylate | intracellular | - | MetaCyc_GJU1_6697_MONOMER | -
MNXR62461_i | H(+) + AMP + 2-hydroxybenzoyl-CoA <-> CoA + salicylate-adenylate | intracellular | - | MetaCyc_GJU1_6697_MONOMER | -
MNXR14612_i | diphosphate(3-) + RNA <-> RNA + ribonucleoside triphosphate | intracellular | 2.7.7.48, 2.7.7.6 | MetaCyc_GJU1_4347_MONOMER or MetaCyc_GJU1_445_MONOMER or MetaCyc_GJU1_3387_MONOMER or MetaCyc_GJU1_4975_MONOMER or MetaCyc_GJU1_4976_MONOMER or MetaCyc_GJU1_5014_MONOMER or MetaCyc_GJU1_6965_MONOMER | -
MNXR17217_i | RNA + ribonucleoside diphosphate <-> RNA + phosphate | intracellular | 2.7.7.56, 2.7.7.8 | MetaCyc_GJU1_2539_MONOMER or MetaCyc_GJU1_5236_MONOMER | -
MNXR61660_i | RNA + H2O <-> a 3' phosphooligonucleotide + nucleoside 3'-phosphate | intracellular | 3.1.27.1, 3.1.27.5 | MetaCyc_GJU1_5360_MONOMER | -
Nucleoside-2',3'-cyclic-phosphate 3'-nucleotidohydrolase | H2O + a nucleoside 2',3'-cyclic phosphate <-> H(+) + nucleoside 3'-phosphate | intracellular | 3.1.4.16 | MetaCyc_GJU1_6295_MONOMER | -
ATP:nucleoside-diphosphate phosphotransferase | H(+) + ATP + ribonucleoside diphosphate <-> ribonucleoside triphosphate + ADP | intracellular | 2.7.4.6 | MetaCyc_GJU1_5528_MONOMER | -
diphosphate phosphohydrolase | H(+) + 2 phosphate <-> diphosphate(3-) + H2O | intracellular | 3.6.1.1 | MetaCyc_GJU1_4715_MONOMER or MetaCyc_GJU1_4669_MONOMER | -
MNXR63394_i | diphosphate(3-) + diprenylphlorisobutyrophenone <-> 4-prenylphlorisobutyrophenone + Dimethylallyl diphosphate | intracellular | 2.5.1.- | MetaCyc_GJU1_4867_MONOMER | -
MNXR63391_i | diphosphate(3-) + diprenylphlorisovalerophenone <-> 4-prenylphlorisovalerophenone + Dimethylallyl diphosphate | intracellular | 2.5.1.- | MetaCyc_GJU1_4867_MONOMER | -
MNXR63392_i | Dimethylallyl diphosphate + 3-methyl-1-(2,4,6-trihydroxyphenyl)butan-1-one <-> H(+) + 4-prenylphlorisovalerophenone + diphosphate(3-) | intracellular | 2.5.1.- | MetaCyc_GJU1_4867_MONOMER | -
MNXR20784_i | H(+) + canavaninosuccinate + diphosphate(3-) + AMP <-> O-ureidohomoserine + ATP + L-aspartate(1-) | intracellular | 6.3.4.5 | MetaCyc_GJU1_807_MONOMER or MetaCyc_GJU1_6864_MONOMER | -
MNXR23556_i | carbamoyl phosphate(2-) + L-canaline <-> O-ureidohomoserine + phosphate | intracellular | 2.1.3.- | MetaCyc_GJU1_2331_MONOMER or MetaCyc_GJU1_3668_MONOMER | -
MNXR36924_i | an L-amino acid + L-aspartate(1-) <-> a dipetide with aspartate at N-terminal + H2O | intracellular | 3.4.13.21 | MetaCyc_GJU1_410_MONOMER or MetaCyc_GJU1_1820_MONOMER or MetaCyc_GJU1_5084_MONOMER | -
geranylgeranyl-diphosphate:geranylgeranyl-diphosphate geranylgeranyltransferase | 2 Geranylgeranyl diphosphate <-> 2 diphosphate(3-) + all-trans-phytoene | intracellular | 2.5.1.-, 2.5.1.99 | MetaCyc_GJU1_1031_MONOMER or MetaCyc_GJU1_1664_MONOMER or MetaCyc_GJU1_1665_MONOMER or MetaCyc_GJU1_3949_MONOMER | -
MNXR63935_i | Dimethylallyl diphosphate + polynucleotide <-> diphosphate(3-) + a tRNA containing N6-dimethylallyladenosine | intracellular | 2.5.1.75 | MetaCyc_GJU1_2487_MONOMER | -
MNXR63932_i | H(+) + a 1,2-diacylglycerol-3-phosphate + CTP(3-) <-> diphosphate(3-) + a CDP-2,3,4-saturated-diacylglycerol | intracellular | 2.7.7.41 | MetaCyc_GJU1_2639_MONOMER | -
MNXR55232_i | 2-Amino-4-hydroxy-6-hydroxymethyl-7,8-dihydropteridine diphosphate + 4-(β-D-ribofuranosyl)aminobenzene-5'-phosphate <-> 2 H(+) + diphosphate(3-) + 7,8-H2pterin-6-yl-methyl-4-(β-D-ribofuranosyl)aminobenzene 5'-phosphate | intracellular | - | MetaCyc_GJU1_3147_MONOMER or MetaCyc_GJU1_4726_MONOMER | -
MNXR64146_i | diphosphate(3-) + AMP + a (R)-2-hydroxy straight chain 2,3,4-saturated fatty acyl CoA <-> CoA + ATP + a (R)-2-hydroxy straight chain 2,3,4-saturated fatty acid | intracellular | 6.2.1.- | - | -
MNXR63945_i | H(+) + diphosphate(3-) + GTP <-> H(+) + guanosine 3'-diphosphate 5'-triphosphate + H2O | intracellular | 3.1.7.2 | MetaCyc_GJU1_6933_MONOMER | -
MNXR20434_i | ATP + a glutamine synthase <-> diphosphate(3-) + adenylyl-glutamine synthase | intracellular | 2.7.7.42 | MetaCyc_GJU1_6053_MONOMER | -
MNXR20176_i | a biotinylated [BCCP monomer] + diphosphate(3-) + AMP <-> a [biotin-carboxyl-carrier protein monomer] + ATP + biotin | intracellular | 6.3.4.15 | - | -
MNXR62670_i | 2 H(+) + 3-oxocholest-4-en-26-oate + CoA + ATP <-> diphosphate(3-) + AMP + 3-oxocholest-4-en-26-oyl-CoA | intracellular | 6.2.1.3 | MetaCyc_GJU1_1833_MONOMER or MetaCyc_GJU1_2319_MONOMER or MetaCyc_GJU1_2429_MONOMER | -
MNXR62671_i | AH2 + 3-oxocholest-4,24-dien-26-oyl-CoA <-> 3-oxocholest-4-en-26-oyl-CoA + an oxidized electron acceptor | intracellular | 1.3.99.- | - | -
MNXR61977_i | 2 H(+) + 3 AH2 + heme b + 3 dioxygen <-> Fe(2+) + 3 H2O + biliverdin(2-) + carbon monoxide + 3 an oxidized electron acceptor | intracellular | 1.14.99.3 | MetaCyc_GJU1_6011_MONOMER | -
MNXR57132_i | H(+) + CO(2) + reduced ferredoxin <-> oxidized ferredoxin + H2O + carbon monoxide | intracellular | 1.2.7.4 | - | -
MNXR61853_i | CoA + a [methyl-Co(III) corrinoid Fe-S protein] + carbon monoxide <-> acetyl-CoA(4-) + a [Co(I) corrinoid Fe-S protein] | intracellular | 2.3.1.169 | MetaCyc_GJU1_2044_MONOMER | -
MNXR20546_i | 5-methyltetrahydrofolate(2-) + a [Co(I) corrinoid Fe-S protein] <-> (6S)-5,6,7,8-tetrahydrofolate + a [methyl-Co(III) corrinoid Fe-S protein] | intracellular | 2.1.1.258 | - | -
MNXR62026_i | (6S)-5,6,7,8-tetrahydrofolate + N-formylmethionyl-tRNA(fMet) <-> 10-formyltetrahydrofolate(2-) + L-methionyl-tRNA(fMet) | intracellular | 2.1.2.9 | MetaCyc_GJU1_6970_MONOMER | -
R09093 | (6R)-5,10-methylenetetrahydrofolate + H2O <-> formaldehyde + (6S)-5,6,7,8-tetrahydrofolate | intracellular | - | - | -
MNXR3652_i | H2O + N(alpha)-methyl-L-tryptophan zwitterion + dioxygen <-> hydrogen peroxide + formaldehyde + L-tryptophan zwitterion | intracellular | 1.5.3.2 | MetaCyc_GJU1_7043_MONOMER | -
MNXR37809_i | 2 H(+) + dioxygen + L-tryptophan zwitterion <-> N-formylkynurenine | intracellular | 1.13.11.11, 1.13.11.52 | MetaCyc_GJU1_4578_MONOMER | -
MNXR61851_i | CoA + acetoacetyl-CoA <-> 2 acetyl-CoA(4-) | intracellular | 2.3.1.9 | MetaCyc_GJU1_1249_MONOMER or MetaCyc_GJU1_1692_MONOMER or MetaCyc_GJU1_2877_MONOMER or MetaCyc_GJU1_3537_MONOMER or MetaCyc_GJU1_5922_MONOMER or MetaCyc_GJU1_6279_MONOMER | -
MNXR29307_i | acetyl-CoA(4-) + 4-hydroxybenzaldehyde <-> 3-(4-hydroxyphenyl)-3-hydroxy-propionyl-CoA | intracellular | 4.1.2.- | MetaCyc_GJU1_1252_MONOMER | -
MNXR21330_i | H2O + 4-coumaroyl-CoA <-> 3-(4-hydroxyphenyl)-3-hydroxy-propionyl-CoA | intracellular | 4.2.1.17 | MetaCyc_GJU1_497_MONOMER or MetaCyc_GJU1_641_MONOMER or MetaCyc_GJU1_1676_MONOMER or MetaCyc_GJU1_2807_MONOMER or MetaCyc_GJU1_3144_MONOMER or MetaCyc_GJU1_3351_MONOMER or MetaCyc_GJU1_3838_MONOMER or MetaCyc_GJU1_3858_MONOMER or MetaCyc_GJU1_6509_MONOMER or MetaCyc_GJU1_723_MONOMER or MetaCyc_GJU1_1252_MONOMER or MetaCyc_GJU1_1357_MONOMER or MetaCyc_GJU1_2328_MONOMER or MetaCyc_GJU1_3892_MONOMER or MetaCyc_GJU1_6283_MONOMER or MetaCyc_GJU1_7313_MONOMER | -
MNXR21331_i | H(+) + NADH(2-) + 4-hydroxybenzoyl-acetyl-CoA <-> 3-(4-hydroxyphenyl)-3-hydroxy-propionyl-CoA + NAD(+) | intracellular | 1.1.1.35 | MetaCyc_GJU1_722_MONOMER or MetaCyc_GJU1_1355_MONOMER or MetaCyc_GJU1_1921_MONOMER or MetaCyc_GJU1_2168_MONOMER or MetaCyc_GJU1_2170_MONOMER or MetaCyc_GJU1_2891_MONOMER | -
MNXR23952_i | H(+) + NADH(2-) + a trans dodec-2-enoyl-[acp] <-> a dodecanoyl-[acp] + NAD(+) | intracellular | 1.3.1.9 | - | -
MNXR63796_i | H(+) + a dodecanoyl-[acp] + malonyl-CoA <-> CoA + CO(2) + a 3-oxo-myristoyl-[acp] | intracellular | 2.3.1.41 | MetaCyc_GJU1_2388_MONOMER or MetaCyc_GJU1_2859_MONOMER or MetaCyc_GJU1_3684_MONOMER or MetaCyc_GJU1_3687_MONOMER or MetaCyc_GJU1_3690_MONOMER or MetaCyc_GJU1_3692_MONOMER or MetaCyc_GJU1_611_MONOMER or MetaCyc_GJU1_615_MONOMER or MetaCyc_GJU1_1184_MONOMER or MetaCyc_GJU1_1253_MONOMER or MetaCyc_GJU1_1265_MONOMER or MetaCyc_GJU1_1266_MONOMER or MetaCyc_GJU1_1843_MONOMER or MetaCyc_GJU1_2043_MONOMER or MetaCyc_GJU1_2291_MONOMER or MetaCyc_GJU1_2302_MONOMER or MetaCyc_GJU1_3835_MONOMER or MetaCyc_GJU1_4252_MONOMER or MetaCyc_GJU1_5293_MONOMER or MetaCyc_GJU1_5802_MONOMER or MetaCyc_GJU1_5866_MONOMER | -
MNXR23878_i | H(+) + NADPH + a 3-oxo-myristoyl-[acp] <-> NADP(+) + an (3R)-3-hydroxymyristoyl-[acp] | intracellular | 1.1.1.100 | MetaCyc_GJU1_671_MONOMER or MetaCyc_GJU1_2399_MONOMER or MetaCyc_GJU1_2514_MONOMER or MetaCyc_GJU1_3680_MONOMER or MetaCyc_GJU1_3685_MONOMER or MetaCyc_GJU1_6216_MONOMER or MetaCyc_GJU1_6543_MONOMER or MetaCyc_GJU1_7104_MONOMER | -
MNXR23879_i | H2O + a trans tetradec-2-enoyl-[acp] <-> an (3R)-3-hydroxymyristoyl-[acp] | intracellular | 4.2.1.59 | - | -
MNXR64073_i | H(+) + a cis,cis-delta9,27-3-oxo-C46:2-[acp] + NADPH <-> a cis,cis-delta9,27-3-hydroxyC46:2-[acp] + NADP(+) | intracellular | 1.1.1.100 | MetaCyc_GJU1_671_MONOMER or MetaCyc_GJU1_2399_MONOMER or MetaCyc_GJU1_2514_MONOMER or MetaCyc_GJU1_3680_MONOMER or MetaCyc_GJU1_3685_MONOMER or MetaCyc_GJU1_6216_MONOMER or MetaCyc_GJU1_6543_MONOMER or MetaCyc_GJU1_7104_MONOMER or MetaCyc_GJU1_1388_MONOMER or MetaCyc_GJU1_2382_MONOMER or MetaCyc_GJU1_5952_MONOMER or MetaCyc_GJU1_7105_MONOMER or MetaCyc_GJU1_7356_MONOMER | -
NADPH2:quinone oxidoreductase | a quinone + NADPH <-> NADP(+) + semiquinone | intracellular | 1.6.5.5 | MetaCyc_GJU1_3920_MONOMER or MetaCyc_GJU1_4419_MONOMER | -
MNXR64011_i | H(+) + a cis,cis-delta13,31-3-oxo-C50:2-[acp] + NADPH <-> a cis,cis-delta13,31-3-hydroxy C50:2-[acp] + NADP(+) | intracellular | 1.1.1.100 | MetaCyc_GJU1_671_MONOMER or MetaCyc_GJU1_2399_MONOMER or MetaCyc_GJU1_2514_MONOMER or MetaCyc_GJU1_3680_MONOMER or MetaCyc_GJU1_3685_MONOMER or MetaCyc_GJU1_6216_MONOMER or MetaCyc_GJU1_6543_MONOMER or MetaCyc_GJU1_7104_MONOMER or MetaCyc_GJU1_1388_MONOMER or MetaCyc_GJU1_2382_MONOMER or MetaCyc_GJU1_5952_MONOMER or MetaCyc_GJU1_7105_MONOMER or MetaCyc_GJU1_7356_MONOMER | -
MNXR24442_i | NADPH + a 3-oxo-behenoyl-[acp] <-> NADP(+) + a (R)-3-hydroxybehenoyl-[acp] | intracellular | 1.1.1.100 | MetaCyc_GJU1_671_MONOMER or MetaCyc_GJU1_2399_MONOMER or MetaCyc_GJU1_2514_MONOMER or MetaCyc_GJU1_3680_MONOMER or MetaCyc_GJU1_3685_MONOMER or MetaCyc_GJU1_6216_MONOMER or MetaCyc_GJU1_6543_MONOMER or MetaCyc_GJU1_7104_MONOMER or MetaCyc_GJU1_1388_MONOMER or MetaCyc_GJU1_2382_MONOMER or MetaCyc_GJU1_5952_MONOMER or MetaCyc_GJU1_7105_MONOMER or MetaCyc_GJU1_7356_MONOMER | -
MNXR24505_i | H2O + a trans-docos-2-enoyl-[acp] <-> a (R)-3-hydroxybehenoyl-[acp] | intracellular | 4.2.1.- | - | -
MNXR23868_i | H(+) + NADPH + a 3-oxo-octanoyl-[acp] <-> a (R)-3-hydroxyoctanoyl-[acp] + NADP(+) | intracellular | 1.1.1.100 | MetaCyc_GJU1_671_MONOMER or MetaCyc_GJU1_2399_MONOMER or MetaCyc_GJU1_2514_MONOMER or MetaCyc_GJU1_3680_MONOMER or MetaCyc_GJU1_3685_MONOMER or MetaCyc_GJU1_6216_MONOMER or MetaCyc_GJU1_6543_MONOMER or MetaCyc_GJU1_7104_MONOMER | -
MNXR20007_i | H2O + a trans oct-2-enoyl-[acp] <-> a (R)-3-hydroxyoctanoyl-[acp] | intracellular | 4.2.1.59 | - | -
MNXR64037_i | H(+) + a cis,cis-delta9,21-3-oxo-C40:2-[acp] + NADPH <-> a cis,cis-delta9,21-3-hydroxyC40:2-[acp] + NADP(+) | intracellular | 1.1.1.100 | MetaCyc_GJU1_671_MONOMER or MetaCyc_GJU1_2399_MONOMER or MetaCyc_GJU1_2514_MONOMER or MetaCyc_GJU1_3680_MONOMER or MetaCyc_GJU1_3685_MONOMER or MetaCyc_GJU1_6216_MONOMER or MetaCyc_GJU1_6543_MONOMER or MetaCyc_GJU1_7104_MONOMER or MetaCyc_GJU1_1388_MONOMER or MetaCyc_GJU1_2382_MONOMER or MetaCyc_GJU1_5952_MONOMER or MetaCyc_GJU1_7105_MONOMER or MetaCyc_GJU1_7356_MONOMER | -
MNXR23871_i | H(+) + NADPH + a 3-oxo-decanoyl-[acp] <-> NADP(+) + an (R)-3-hydroxydecanoyl-[acp] | intracellular | 1.1.1.100 | MetaCyc_GJU1_671_MONOMER or MetaCyc_GJU1_2399_MONOMER or MetaCyc_GJU1_2514_MONOMER or MetaCyc_GJU1_3680_MONOMER or MetaCyc_GJU1_3685_MONOMER or MetaCyc_GJU1_6216_MONOMER or MetaCyc_GJU1_6543_MONOMER or MetaCyc_GJU1_7104_MONOMER | -
MNXR20342_i | H2O + a trans-Δ2-decenoyl-[acp] <-> an (R)-3-hydroxydecanoyl-[acp] | intracellular | 4.2.1.59 | - | -
MNXR64025_i | H(+) + a cis,cis-delta17,35-3-oxo-C54:2-[acp] + NADPH <-> a cis,cis-delta17,35-3-hydroxyC54:2-[acp] + NADP(+) | intracellular | 1.1.1.100 | MetaCyc_GJU1_671_MONOMER or MetaCyc_GJU1_2399_MONOMER or MetaCyc_GJU1_2514_MONOMER or MetaCyc_GJU1_3680_MONOMER or MetaCyc_GJU1_3685_MONOMER or MetaCyc_GJU1_6216_MONOMER or MetaCyc_GJU1_6543_MONOMER or MetaCyc_GJU1_7104_MONOMER or MetaCyc_GJU1_1388_MONOMER or MetaCyc_GJU1_2382_MONOMER or MetaCyc_GJU1_5952_MONOMER or MetaCyc_GJU1_7105_MONOMER or MetaCyc_GJU1_7356_MONOMER | -
MNXR64058_i | H(+) + a cis,cis-delta5,17-3-oxo-C36:2-[acp] + NADPH <-> a cis,cis-delta5,17-3-hydroxyC36:2[acp] + NADP(+) | intracellular | 1.1.1.100 | MetaCyc_GJU1_671_MONOMER or MetaCyc_GJU1_2399_MONOMER or MetaCyc_GJU1_2514_MONOMER or MetaCyc_GJU1_3680_MONOMER or MetaCyc_GJU1_3685_MONOMER or MetaCyc_GJU1_6216_MONOMER or MetaCyc_GJU1_6543_MONOMER or MetaCyc_GJU1_7104_MONOMER or MetaCyc_GJU1_1388_MONOMER or MetaCyc_GJU1_2382_MONOMER or MetaCyc_GJU1_5952_MONOMER or MetaCyc_GJU1_7105_MONOMER or MetaCyc_GJU1_7356_MONOMER | -
MNXR64075_i | H(+) + a cis,cis-delta11,23-3-oxo-C42:2-[acp] + NADPH <-> a cis,cis-delta11,23-3-hydroxyC42:2-[acp] + NADP(+) | intracellular | 1.1.1.100 | MetaCyc_GJU1_671_MONOMER or MetaCyc_GJU1_2399_MONOMER or MetaCyc_GJU1_2514_MONOMER or MetaCyc_GJU1_3680_MONOMER or MetaCyc_GJU1_3685_MONOMER or MetaCyc_GJU1_6216_MONOMER or MetaCyc_GJU1_6543_MONOMER or MetaCyc_GJU1_7104_MONOMER or MetaCyc_GJU1_1388_MONOMER or MetaCyc_GJU1_2382_MONOMER or MetaCyc_GJU1_5952_MONOMER or MetaCyc_GJU1_7105_MONOMER or MetaCyc_GJU1_7356_MONOMER | -
hydrogen:NADP+ oxidoreductase | H(+) + NADPH <-> NADP(+) + H2 | intracellular | 1.12.1.2, 1.12.1.3 | MetaCyc_GJU1_1478_MONOMER | -
MNXR63898_i | 2 H(+) + H2 + a menaquinone <-> 2 H(+) + a menaquinol | intracellular | 1.12.99.6 | MetaCyc_GJU1_1478_MONOMER | -
MNXR63934_i | protoporphyrinogen(2-) + 3 a menaquinone <-> 3 a menaquinol + Protoporphyrin | intracellular | 1.3.5.3 | - | -
MNXR52452_i | a menaquinol + oxaloacetate <-> a menaquinone + (S)-malate | intracellular | 1.1.5.4 | - | -
MNXR52112_i | succinate(2-) + a menaquinone <-> a menaquinol + fumarate(2-) | intracellular | 1.3.5.4 | MetaCyc_GJU1_3206_MONOMER or MetaCyc_GJU1_7509_MONOMER | -
MNXR22505_i | L-canavanine + fumarate(2-) <-> canavaninosuccinate | intracellular | 4.3.2.1 | MetaCyc_GJU1_6865_MONOMER | -
hydrogen:ferredoxin oxidoreductase | 2 H(+) + reduced ferredoxin <-> oxidized ferredoxin + H2 | intracellular | 1.12.7.2, 1.12.99.- | MetaCyc_GJU1_1478_MONOMER | -
MNXR61480_i | CO(2) + 2 reduced ferredoxin + succinyl-CoA <-> CoA + 2 oxidized ferredoxin + 2-oxoglutarate | intracellular | 1.2.7.3 | MetaCyc_GJU1_4933_MONOMER or MetaCyc_GJU1_4934_MONOMER | -
L-Lysine:2-oxoglutarate 6-aminotransferase | 2-oxoglutarate + L-lysinium(1+) <-> allysine zwitterion + L-glutamate | intracellular | 2.6.1.36 | - | -
MNXR37935_i | a 5,10-methylene-tetrahydrofolate + ATP + L-glutamate <-> a 5,10-methylene-tetrahydrofolate + ADP + phosphate | intracellular | 6.3.2.17 | MetaCyc_GJU1_5526_MONOMER | -
MNXR37110_i | ATP + an N10-formyl-tetrahydrofolate + L-glutamate <-> ADP + an N10-formyl-tetrahydrofolate + phosphate | intracellular | 6.3.2.17 | MetaCyc_GJU1_5526_MONOMER | -
MNXR37108_i | a tetrahydrofolate-glutamate + ATP + L-glutamate <-> a tetrahydrofolate-glutamate + ADP + phosphate | intracellular | 6.3.2.17 | MetaCyc_GJU1_5526_MONOMER | -
pyridoxal 5'-phosphate synthase (glutamine hydrolyzing) | H(+) + pyridoxal 5'-phosphate + 3 H2O + L-glutamate + phosphate <-> L-glutamine zwitterion + D-glyceraldehyde 3-phosphate + D-ribose 5-phosphate | intracellular | 4.3.3.6 | MetaCyc_GJU1_6923_MONOMER | -
pyridoxal 5'-phosphate synthase (glutamine hydrolyzing) | H(+) + pyridoxal 5'-phosphate + 4 H2O + phosphate <-> NH4(+) + D-glyceraldehyde 3-phosphate + D-ribose 5-phosphate | intracellular | 4.3.3.6 | MetaCyc_GJU1_6923_MONOMER | -
MNXR37222_i | 4 H(+) + H2O + 4 porphobilinogen(1-) <-> 4 H(+) + 4 NH4(+) + hydroxymethylbilane | intracellular | 2.5.1.61 | MetaCyc_GJU1_1045_MONOMER or MetaCyc_GJU1_4797_MONOMER | -
MNXR32575_i | H2O + uroporphyrinogen III(8-) <-> hydroxymethylbilane | intracellular | 4.2.1.75 | MetaCyc_GJU1_4798_MONOMER or MetaCyc_GJU1_5185_MONOMER | -
MNXR24226_i | H(+) + NH4(+) <-> NH4(+) | intracellular | - | - | -
MNXR37072_i | H2O + cystine zwitterion <-> NH4(+) + pyruvate + 3-disulfanyl-L-alanine zwitterion | intracellular | 4.4.1.- | MetaCyc_GJU1_4321_MONOMER | -
RXN-14033 | alpha-aminobutyric acid + H2O <-> 2-oxobutanoate + NH4(+) + 2 H(+) | intracellular | - | MetaCyc_GJU1_7158_MONOMER or MetaCyc_GJU1_4321_MONOMER | -
MNXR5580_i | NH4(+) + 2-oxobutanoate <-> L-homoserine zwitterion | intracellular | 4.4.1.1 | MetaCyc_GJU1_4321_MONOMER | -
RXN-14049 | L-homoserine zwitterion <-> H(+) + 2-aminobut-2-enoate: C4H6NO2 + H2O | intracellular | - | MetaCyc_GJU1_4321_MONOMER | -
RXN-14048 | L-cystathionine dizwitterion <-> H(+) + 2-aminobut-2-enoate: C4H6NO2 + L-cysteine zwitterion | intracellular | - | MetaCyc_GJU1_4321_MONOMER | -
MNXR49832_i | L-cysteine zwitterion + a [ThiI sulfur-carrier protein]-L-cysteine <-> a [ThiI sulfur-carrier protein]-S-sulfanylcysteine + L-alanine zwitterion | intracellular | 2.8.1.7 | MetaCyc_GJU1_2955_MONOMER | -
MNXR24016_i | a ThiI sulfur-carrier protein + AMP + a thiocarboxy-adenylated-[ThiS-Protein] <-> a [ThiI sulfur-carrier protein]-S-sulfanylcysteine + a carboxy-adenylated-[ThiS sulfur-carrier protein] | intracellular | - | - | -
MNXR24150_i | H2O + 3-sulfino-L-alanine <-> L-alanine zwitterion + HSO(3)(-) | intracellular | 4.4.1.- | MetaCyc_GJU1_2955_MONOMER | -
MNXR23192_i | H(+) + HSO(3)(-) <-> HSO(3)(-) | intracellular | - | - | -
MNXR63944_i | H(+) + thioredoxin disulfide + HSO(3)(-) + hydrogen sulfide <-> thioredoxin + trioxidosulfanidosulfate(1-) | intracellular | 2.8.1.- | MetaCyc_GJU1_2424_MONOMER or MetaCyc_GJU1_4067_MONOMER | -
2'-Deoxyribonucleoside diphosphate:oxidized-thioredoxin 2'-oxidoreductase | thioredoxin + ribonucleoside diphosphate <-> thioredoxin disulfide + H2O + 2'-deoxyribonucleoside diphosphate | intracellular | 1.17.4.1 | MetaCyc_GJU1_3048_MONOMER or MetaCyc_GJU1_3049_MONOMER or MetaCyc_GJU1_2473_MONOMER | -
MNXR64198_i | thioredoxin <-> thioredoxin disulfide + 2 e(-) | intracellular | - | - | -
MNXR63596_i | thioredoxin + a protein-L-methionine-(S)-S-oxide <-> thioredoxin disulfide + H2O + L-methionine zwitterion | intracellular | 1.8.4.11 | MetaCyc_GJU1_3331_MONOMER | -
MNXR61744_i | H2O + a protein with N-terminal methionine <-> L-methionine zwitterion + a peptide | intracellular | 3.4.11.18 | MetaCyc_GJU1_1969_MONOMER or MetaCyc_GJU1_1987_MONOMER or MetaCyc_GJU1_5009_MONOMER or MetaCyc_GJU1_6012_MONOMER | -
MNXR2930_i | H(+) + 2 L-methionine zwitterion <-> S-methyl-L-methionine zwitterion + homocysteine zwitterion | intracellular | 2.1.1.10 | MetaCyc_GJU1_2124_MONOMER | -
MNXR57578_i | 2 H(+) + 2-iminoacetate + 5'-deoxyadenosine + L-methionine zwitterion + 4-methylphenol + an oxidized electron acceptor <-> S-adenosyl-L-methionine + AH2 + L-tyrosine zwitterion | intracellular | 4.1.99.19 | - | -
MNXR63676_i | AH2 + benzoylsuccinyl-CoA <-> 2-carboxymethyl-3-hydroxyphenylpropionyl-CoA + an oxidized electron acceptor | intracellular | - | MetaCyc_GJU1_722_MONOMER or MetaCyc_GJU1_1355_MONOMER or MetaCyc_GJU1_1921_MONOMER or MetaCyc_GJU1_2168_MONOMER or MetaCyc_GJU1_2170_MONOMER or MetaCyc_GJU1_2891_MONOMER | -
hydrogen:(acceptor) oxidoreductase | AH2 <-> an oxidized electron acceptor + H2 | intracellular | 1.12.1.2, 1.12.2.1, 1.12.99.6 | MetaCyc_GJU1_1478_MONOMER | -
NADH:acceptor oxidoreductase | H(+) + NADH(2-) + an oxidized electron acceptor <-> AH2 + NAD(+) | intracellular | 1.6.99.3, 1.6.99.5 | MetaCyc_GJU1_1904_MONOMER or MetaCyc_GJU1_3555_MONOMER or MetaCyc_GJU1_4142_MONOMER or MetaCyc_GJU1_4905_MONOMER or MetaCyc_GJU1_4940_MONOMER or MetaCyc_GJU1_7545_MONOMER | -
donor:hydrogen-peroxide oxidoreductase | 2 H2O + an oxidized electron acceptor <-> hydrogen peroxide + AH2 | intracellular | 1.11.1.16, 1.11.1.21, 1.11.1.7 | MetaCyc_GJU1_351_MONOMER or MetaCyc_GJU1_2039_MONOMER or MetaCyc_GJU1_3074_MONOMER or MetaCyc_GJU1_3248_MONOMER | -
MNXR23949_i | H(+) + NADH(2-) + a trans hex-2-enoyl-[acp] <-> a hexanoyl-[acp] + NAD(+) | intracellular | 1.3.1.9 | - | -
MNXR64148_i | H2O + fatty aldehyde + NAD(+) <-> 2 H(+) + NADH(2-) + a straight chain 2,3,4-saturated fatty acid | intracellular | 1.2.1.- | - | -
MNXR64149_i | diphosphate(3-) + AMP + a straight chain 2,3,4-saturated fatty acyl CoA <-> CoA + ATP + a straight chain 2,3,4-saturated fatty acid | intracellular | 6.2.1.- | MetaCyc_GJU1_1833_MONOMER or MetaCyc_GJU1_2319_MONOMER or MetaCyc_GJU1_2429_MONOMER | -
RXN66-479 | phytenal: C20H38O + NAD(+) + H2O <-> phytenate: C20H37O2 + NADH(2-) + 2 H(+) | intracellular | - | - | -
L-Histidinol:NAD+ oxidoreductase | 3 H(+) + 2 NADH(2-) + L-histidine zwitterion <-> L-histidinol(1+) + H2O + 2 NAD(+) | intracellular | 1.1.1.23 | MetaCyc_GJU1_6233_MONOMER | -
MNXR61882_i | H(+) + NADH(2-) + an aromatic aldehyde <-> phenol + NAD(+) | intracellular | 1.1.1.90 | MetaCyc_GJU1_2002_MONOMER | -
phenyl acetate acetylhydrolase | H2O + phenyl acetate <-> H(+) + acetate + phenol | intracellular | 3.1.1.2 | MetaCyc_GJU1_299_MONOMER | -
R03979 | H2O + aryl dialkyl phosphate <-> phenol + dialkyl phosphate | intracellular | 3.1.8.1 | MetaCyc_GJU1_1449_MONOMER | -
MNXR21912_i | acetate + a rhamnogalacturonan type I <-> a 2-O-acetylated rhamnogalacturonan I + H2O | intracellular | 3.1.1.86 | MetaCyc_GJU1_6455_MONOMER | -
MNXR21913_i | acetate + a rhamnogalacturonan type I <-> a 3-O-acetylated rhamnogalacturonan I + H2O | intracellular | 3.1.1.86 | MetaCyc_GJU1_6455_MONOMER | -
MNXR32316_i | H(+) + S-adenosyl-L-homocysteine + acetate + precorrin-6A <-> precorrin-5(8-) + S-adenosyl-L-methionine + H2O | intracellular | 2.1.1.152 | MetaCyc_GJU1_1610_MONOMER | -
S-adenosyl-L-methionine:tRNA 5-methylaminomethyl-2-thiouridine methyltransferase | H(+) + S-adenosyl-L-homocysteine + tRNA containing 5-methylaminomethyl-2-thiouridylate <-> S-adenosyl-L-methionine + a tRNA containing 5-aminomethyl-2-thiouridine | intracellular | 2.1.1.61 | MetaCyc_GJU1_2774_MONOMER | -
MNXR49698_i | S-adenosyl-L-homocysteine + a methylated methyl acceptor <-> S-adenosyl-L-methionine + a demethylated methyl acceptor | intracellular | 2.1.1.- | - | -
MNXR710_i | H(+) + S-adenosyl-L-homocysteine + menaquinol-8 <-> S-adenosyl-L-methionine + 2-demethylmenaquinol-8 | intracellular | 2.1.1.163 | MetaCyc_GJU1_4888_MONOMER | -
RXN-13824 | precorrin-6B + S-adenosyl-L-methionine <-> precorrin-7: C44H52N4O14 + S-adenosyl-L-homocysteine + CO(2) + 3 H(+) | intracellular | - | MetaCyc_GJU1_6489_MONOMER or MetaCyc_GJU1_6880_MONOMER | -
MNXR24531_i | CoA + CO(2) + a 3-oxo-behenoyl-[acp] <-> icosanoyl-CoA(4-) + a malonyl-[acp] | intracellular | 2.3.1.41 | MetaCyc_GJU1_2304_MONOMER or MetaCyc_GJU1_2387_MONOMER or MetaCyc_GJU1_2388_MONOMER or MetaCyc_GJU1_2859_MONOMER or MetaCyc_GJU1_2966_MONOMER or MetaCyc_GJU1_3684_MONOMER or MetaCyc_GJU1_3686_MONOMER or MetaCyc_GJU1_3687_MONOMER or MetaCyc_GJU1_3690_MONOMER or MetaCyc_GJU1_3691_MONOMER or MetaCyc_GJU1_3692_MONOMER or MetaCyc_GJU1_5864_MONOMER or MetaCyc_GJU1_615_MONOMER or MetaCyc_GJU1_1843_MONOMER or MetaCyc_GJU1_2302_MONOMER or MetaCyc_GJU1_5866_MONOMER | -
MNXR47463_i | CO(2) + an acetoacetyl-[acp] + holo-[acyl-carrier protein] <-> acetyl-[acyl-carrier protein] + a malonyl-[acp] | intracellular | 2.3.1.41 | MetaCyc_GJU1_2304_MONOMER or MetaCyc_GJU1_2387_MONOMER or MetaCyc_GJU1_2388_MONOMER or MetaCyc_GJU1_2859_MONOMER or MetaCyc_GJU1_2966_MONOMER or MetaCyc_GJU1_3684_MONOMER or MetaCyc_GJU1_3686_MONOMER or MetaCyc_GJU1_3687_MONOMER or MetaCyc_GJU1_3690_MONOMER or MetaCyc_GJU1_3691_MONOMER or MetaCyc_GJU1_3692_MONOMER or MetaCyc_GJU1_5864_MONOMER or MetaCyc_GJU1_611_MONOMER or MetaCyc_GJU1_1184_MONOMER or MetaCyc_GJU1_1253_MONOMER or MetaCyc_GJU1_1265_MONOMER or MetaCyc_GJU1_1266_MONOMER or MetaCyc_GJU1_2043_MONOMER or MetaCyc_GJU1_2291_MONOMER or MetaCyc_GJU1_3835_MONOMER or MetaCyc_GJU1_4252_MONOMER or MetaCyc_GJU1_5293_MONOMER or MetaCyc_GJU1_5802_MONOMER | -
MNXR64018_i | a cis-delta19-C38:1-[acp] + a malonyl-[acp] <-> a cis-delta21-3-oxo-C40:1-[acp] + CO(2) + holo-[acyl-carrier protein] | intracellular | 2.3.1.41 | MetaCyc_GJU1_2388_MONOMER or MetaCyc_GJU1_2859_MONOMER or MetaCyc_GJU1_3684_MONOMER or MetaCyc_GJU1_3687_MONOMER or MetaCyc_GJU1_3690_MONOMER or MetaCyc_GJU1_3692_MONOMER | -
MNXR64043_i | H(+) + a cis-delta21-3-oxo-C40:1-[acp] + NADPH <-> a cis-delta21-3-hydroxyC40:1-[acp] + NADP(+) | intracellular | 1.1.1.100 | MetaCyc_GJU1_671_MONOMER or MetaCyc_GJU1_2399_MONOMER or MetaCyc_GJU1_2514_MONOMER or MetaCyc_GJU1_3680_MONOMER or MetaCyc_GJU1_3685_MONOMER or MetaCyc_GJU1_6216_MONOMER or MetaCyc_GJU1_6543_MONOMER or MetaCyc_GJU1_7104_MONOMER | -
MNXR23861_i | H(+) + NADPH + an acetoacetyl-[acp] <-> NADP(+) + a (R)-3-hydroxybutanoyl-[acp] | intracellular | 1.1.1.100 | MetaCyc_GJU1_671_MONOMER or MetaCyc_GJU1_2399_MONOMER or MetaCyc_GJU1_2514_MONOMER or MetaCyc_GJU1_3680_MONOMER or MetaCyc_GJU1_3685_MONOMER or MetaCyc_GJU1_6216_MONOMER or MetaCyc_GJU1_6543_MONOMER or MetaCyc_GJU1_7104_MONOMER or MetaCyc_GJU1_611_MONOMER or MetaCyc_GJU1_1184_MONOMER or MetaCyc_GJU1_1253_MONOMER or MetaCyc_GJU1_1265_MONOMER or MetaCyc_GJU1_1266_MONOMER or MetaCyc_GJU1_1388_MONOMER or MetaCyc_GJU1_2043_MONOMER or MetaCyc_GJU1_2291_MONOMER or MetaCyc_GJU1_2382_MONOMER or MetaCyc_GJU1_3835_MONOMER or MetaCyc_GJU1_4252_MONOMER or MetaCyc_GJU1_5293_MONOMER or MetaCyc_GJU1_5802_MONOMER or MetaCyc_GJU1_5952_MONOMER or MetaCyc_GJU1_7105_MONOMER or MetaCyc_GJU1_7356_MONOMER | -
MNXR20006_i | H2O + a crotonyl-[acp] <-> a (R)-3-hydroxybutanoyl-[acp] | intracellular | 4.2.1.59 | MetaCyc_GJU1_611_MONOMER or MetaCyc_GJU1_1184_MONOMER or MetaCyc_GJU1_1253_MONOMER or MetaCyc_GJU1_1265_MONOMER or MetaCyc_GJU1_1266_MONOMER or MetaCyc_GJU1_2043_MONOMER or MetaCyc_GJU1_2291_MONOMER or MetaCyc_GJU1_3835_MONOMER or MetaCyc_GJU1_4252_MONOMER or MetaCyc_GJU1_5293_MONOMER or MetaCyc_GJU1_5802_MONOMER | -
MNXR62733_i | H(+) + NADPH + 3-oxo-eicosatrienoyl-CoA <-> NADP(+) + 3-hydroxy-eicosatrienoyl-CoA | intracellular | 1.1.1.100 | MetaCyc_GJU1_671_MONOMER or MetaCyc_GJU1_2399_MONOMER or MetaCyc_GJU1_2514_MONOMER or MetaCyc_GJU1_3680_MONOMER or MetaCyc_GJU1_3685_MONOMER or MetaCyc_GJU1_6216_MONOMER or MetaCyc_GJU1_6543_MONOMER or MetaCyc_GJU1_7104_MONOMER or MetaCyc_GJU1_1388_MONOMER or MetaCyc_GJU1_2382_MONOMER or MetaCyc_GJU1_5952_MONOMER or MetaCyc_GJU1_7105_MONOMER or MetaCyc_GJU1_7356_MONOMER | -
MNXR23864_i | H(+) + NADPH + a 3-oxo-hexanoyl-[acp] <-> an (R)-3-hydroxyhexanoyl-[acp] + NADP(+) | intracellular | 1.1.1.100 | MetaCyc_GJU1_671_MONOMER or MetaCyc_GJU1_2399_MONOMER or MetaCyc_GJU1_2514_MONOMER or MetaCyc_GJU1_3680_MONOMER or MetaCyc_GJU1_3685_MONOMER or MetaCyc_GJU1_6216_MONOMER or MetaCyc_GJU1_6543_MONOMER or MetaCyc_GJU1_7104_MONOMER | -